Glycine, serine, alanine and threonine metabolism in an organism or community that the file does not name
Subsystem of Leaf61 (apachecolab/GEM-Generation-Pipeline), a genome-scale metabolic model of an organism or community that the file does not name. It holds 11 reactions and 11 genes.

1. Aspartate kinase, EC 2.7.2.4
   L-Aspartate + ATP <-> 4-Phospho-L-aspartate + ADP  (cytosol)
   Genes: WP_019922212.1

2. Aspartate-semialdehyde dehydrogenase, EC 1.2.1.11
   L-Aspartate 4-semialdehyde + Nicotinamide adenine dinucleotide phosphate + Phosphate <-> 4-Phospho-L-aspartate + H+ + Nicotinamide adenine dinucleotide phosphate - reduced  (cytosol)
   Genes: WP_056140369.1

3. Choline dehydrogenase, EC 1.1.1.1
   Choline + Nicotinamide adenine dinucleotide -> Betaine aldehyde + H+ + Nicotinamide adenine dinucleotide - reduced  (cytosol)
   Genes: WP_056147348.1

4. Betaine-aldehyde dehydrogenase, EC 1.2.1.8
   Betaine aldehyde + H_2O + Nicotinamide adenine dinucleotide -> Glycine betaine + 2 H+ + Nicotinamide adenine dinucleotide - reduced  (cytosol)

5. L-cysteine, EC 4.2.1.22, 4.4.1.1
   Hydrogen sulfide + L-Serine <-> L-Cysteine + H_2O  (cytosol)
   Genes: WP_056148475.1

6. Sarcosine oxidase, EC 1.5.3.1
   H_2O + O_2 + Sarcosine -> Formaldehyde + Glycine + Hydrogen peroxide  (cytosol)
   Genes: WP_056141551.1

7. Glycine C-acetyltransferase, EC 2.3.1.29, 2.3.1.37
   Acetyl-CoA + Glycine <-> L-2-Amino-3-oxobutanoate + Coenzyme A  (cytosol)
   Genes: WP_019923831.1 or WP_056144998.1

8. Homoserine dehydrogenase (NADPH), EC 1.1.1.3
   L-Homoserine + Nicotinamide adenine dinucleotide phosphate <-> L-Aspartate 4-semialdehyde + H+ + Nicotinamide adenine dinucleotide phosphate - reduced  (cytosol)
   Genes: WP_019922610.1

9. Homoserine kinase, EC 2.7.1.39
   ATP + L-Homoserine -> ADP + H+ + O-Phospho-L-homoserine  (cytosol)
   Genes: WP_056142033.1

10. D-serine deaminase, EC 4.3.1.18
   D-Serine -> Ammonium + Pyruvate  (cytosol)
   Genes: WP_056143944.1

11. L-threonine dehydrogenase, EC 1.1.1.103
   Nicotinamide adenine dinucleotide + L-Threonine -> L-2-Amino-3-oxobutanoate + H+ + Nicotinamide adenine dinucleotide - reduced  (cytosol)
   Genes: WP_056145001.1